tarmodelspmobe (hongzhonglu/AlphaGEM): Fructose and mannose metabolism
Organism: an organism or community that the file does not name
11 reactions and 12 genes.

reaction | equation | compartment | EC | gene rule | PMID
r_0323: D-sorbitol dehydrogenase (D-fructose producing) | D-glucitol + NAD -> D-fructose + H+ + NADH | cytosol | 1.1.1.14 | P78870 or Q9P6I8 or P36624 | -
r_0691: L-sorbitol dehydrogenase (L-sorbose-producing) | L-glucitol + NAD -> H+ + L-sorbose + NADH | cytosol | 1.1.1.14 | P78870 or Q9P6I8 or P36624 | -
r_0722: mannose-1-phosphate guanylyltransferase | D-mannose 1-phosphate + GTP + H+ -> diphosphate + GDP-alpha-D-mannose | cytosol | 2.7.7.13 | O74484 or O60064 | -
r_0902: phosphomannomutase | D-mannose 1-phosphate <-> D-mannose 6-phosphate | cytosol | 5.4.2.8 | Q9UTA6 or O94314 or Q9UTJ2 | -
r_0723: mannose-6-phosphate isomerase | D-mannose 6-phosphate <-> D-fructose 6-phosphate | cytosol | 5.3.1.8 | O43014 | -
r_0090: 6-phosphofructo-2-kinase | ATP + D-fructose 6-phosphate -> ADP + beta-D-fructose 2,6-bisphosphate + H+ | cytosol | 2.7.1.105 | unknown gene | -
r_0448: fructose-2,6-bisphosphate 2-phosphatase | beta-D-fructose 2,6-bisphosphate + H2O -> D-fructose 6-phosphate + phosphate | cytosol | 3.1.3.46 | Q9UTK9 or Q9URZ7 | -
r_1797: fructose-1-phosphate kinase | ATP + D-fructose 1-phosphate -> ADP + D-fructose 1,6-bisphosphate + H+ | cytosol | - | - | -
r_4245: 2-O-(6-phospho-alpha-D-mannosyl)-D-glycerate 6-phosphomannohydrolase | H2O + 2-O-(6-phospho-alpha-D-mannosyl)-D-glycerate -> D-mannose 6-phosphate + D-Glycerate | vacuole | 3.2.1.24 | Q9UT61 | -
r_4246: Alpha-mannosidase (EC 3.2.1.24) (Alpha-D-mannoside mannohydrolase) | H2O + alpha-D-mannoside -> alpha-D-mannopyranose + non glycosylated sugar acceptor | vacuole | 3.2.1.24 | Q9UT61 | -
r_4282: ATP:D-fructose-6-phosphate 2-phosphotransferase | ATP + beta-D-Fructose 6-phosphate -> ADP + beta-D-fructose 2,6-bisphosphate + H+ | cytosol | 2.7.1.105, 3.1.3.46 | Q9UTK9 | -

Genes: P78870, Q9P6I8, P36624, Q9UTK9, Q9URZ7, O74484, O60064, O43014, Q9UTA6, O94314, Q9UTJ2, Q9UT61